Histidine metabolism in Escherichia coli IHE3034
Subsystem of Escherichia_47 (cgj-tang/MAMBO_MCMC_run), a genome-scale metabolic model of Escherichia coli IHE3034. It holds 14 reactions and 12 genes.
The model file names no subsystems; reactions are grouped by the subsystem or pathway that their identifiers have in BiGG, VMH, KEGG or MetaCyc, so a group may be only a fragment of its pathway.

1. 5-Amino-2-oxopentanoate:2-oxoglutarate aminotransferase, EC 2.6.1.9
   2-Oxoglutarate + L-histidinol-phosphate ⇌ L-Glutamate + imidazole acetol-phosphate  (cytosol_0)
   Genes: unknown gene and (fig|714962.3.peg.2292)

2. N-Formimino-L-glutamate formiminohydrolase, EC 3.5.3.8
   L-Glutamate + Formamide → H2O + N-Formimino-L-glutamate  (cytosol_0)
   Genes: fig|714962.3.peg.4513

3. 5-Formiminotetrahydrofolate:L-glutamate N-formiminotransferase, EC 2.1.2.5
   L-Glutamate + 5-Formiminotetrahydrofolate ⇌ Tetrahydrofolate + N-Formimino-L-glutamate  (cytosol_0)
   Genes: fig|714962.3.peg.3738

4. 1 5 phospho D ribosyl ATP diphosphate phospho alpha D ribosyl transferase, EC 2.4.2.17
   ATP + PRPP → PPi + H+ + Phosphoribosyl-ATP  (cytosol_0)
   Genes: fig|714962.3.peg.2290

5. Phosphoribosyl-ATP pyrophosphohydrolase, EC 3.6.1.31
   H2O + Phosphoribosyl-ATP → PPi + 2 H+ + Phosphoribosyl-AMP  (cytosol_0)
   Genes: (fig|714962.3.peg.2297) and (fig|714962.3.peg.2297)

6. 1-(5-phospho-D-ribosyl)-AMP 1,6-hydrolase, EC 3.5.4.19
   H2O + Phosphoribosyl-AMP ⇌ phosphoribosylformiminoaicar-phosphate  (cytosol_0)
   Genes: (fig|714962.3.peg.2297) and (fig|714962.3.peg.2297)

7. N 5 Phospho D ribosylformimino 5 amino 1 5 phospho D ribosyl 4 imidazolecarboxamide ketol isomerase, EC 5.3.1.16
   H+ + phosphoribosylformiminoaicar-phosphate ⇌ phosphoribulosylformimino-AICAR-phosphate  (cytosol_0)
   Genes: fig|714962.3.peg.2295

8. Imidazole-glycerol-3-phosphate synthase, EC 2.4.2.-, 4.1.3.-, 4.3.2.10
   L-Glutamine + phosphoribulosylformimino-AICAR-phosphate → L-Glutamate + 2 H+ + D-erythro-imidazol-glycerol-phosphate + AICAR  (cytosol_0)
   Genes: (fig|714962.3.peg.2294) and (fig|714962.3.peg.2296)

9. D-erythro-1-(Imidazol-4-yl)glycerol 3-phosphate hydro-lyase, EC 4.2.1.19
   D-erythro-imidazol-glycerol-phosphate → H2O + imidazole acetol-phosphate  (cytosol_0)
   Genes: fig|714962.3.peg.2293

10. L-Histidinol-phosphate phosphohydrolase, EC 3.1.3.15
   H2O + L-histidinol-phosphate → Phosphate + L-Histidinol  (cytosol_0)
   Genes: fig|714962.3.peg.2293

11. L-Histidinol:NAD+ oxidoreductase, EC 1.1.1.23
   NAD + L-Histidinol ⇌ NADH + H+ + L-Histidinal  (cytosol_0)
   Genes: (fig|714962.3.peg.2291) or (fig|714962.3.peg.2291)

12. L-Histidinal:NAD+ oxidoreductase, EC 1.1.1.23
   H2O + NAD + L-Histidinal → NADH + 2 H+ + L-Histidine  (cytosol_0)
   Genes: (fig|714962.3.peg.2291) or (fig|714962.3.peg.2291)

13. L histidine carboxy lyase histamine forming, EC 4.1.1.22, 4.1.1.28
   H+ + L-Histidine ⇌ CO2 + Histamine  (cytosol_0)
   Genes: fig|714962.3.peg.4465

14. N-Formyl-L-aspartate amidohydrolase, EC 3.5.1.15, 3.5.1.8
   H2O + N-Formyl-L-aspartate ⇌ L-Aspartate + Formate  (cytosol_0)
   Genes: fig|714962.3.peg.1923

Genes: fig|714962.3.peg.2292, fig|714962.3.peg.2290, fig|714962.3.peg.2293, fig|714962.3.peg.2291, fig|714962.3.peg.2297, fig|714962.3.peg.2295, fig|714962.3.peg.1923, fig|714962.3.peg.2294, fig|714962.3.peg.2296, fig|714962.3.peg.4513, fig|714962.3.peg.4465, fig|714962.3.peg.3738